One subsystem of AGORA2 Bacillus thuringiensis serovar pulsiensis BGSC 4CC1, a genome-scale metabolic model of Bacillus thuringiensis serovar pulsiensis BGSC 4CC1, version 2.01: 7 reactions and 13 genes.

- 3-Hydroxyphenylacetate + H+ + NADH + O2 -> (3,4-dihydroxyphenyl)acetate + H2O + NAD+ in the cytosol. 3-Hydroxyphenylacetate,NADH:oxygen oxidoreductase (3-hydroxylating) (EC 1.14.13.3), encoded by BTHUR0012_RS09940.
- 5-Carboxymethyl-2-hydroxymuconate semialdehyde + H2O + NAD+ -> 5-Carboxymethyl-2-hydroxymuconate + 2 H+ + NADH in the cytosol. 4 carboxy 2 hydroxymuconate 6 semialdehyde dehydrogenase (EC 1.1.1.312), encoded by BTHUR0012_RS09970.
- 4-hydroxyphenylacetate + H+ + NADH + O2 -> (3,4-dihydroxyphenyl)acetate + H2O + NAD+ in the cytosol. 4-hydroxyphenylacetate,nadh[c]:oxygen oxidoreductase (3-hydroxylating) (EC 1.14.13.3), encoded by BTHUR0012_RS09940.
- NAD+ + Prephenate -> 3-(4-hydroxyphenyl)pyruvate + CO2 + NADH in the cytosol. prephenate dehydrogenase (EC 1.3.1.12), encoded by 527028.3.4021_15.peg.
- 3-(4-hydroxyphenyl)pyruvate + O2 -> CO2 + homogentisate in the cytosol. 4-Hydroxyphenylpyruvate:Oxygen Oxidoreductase (EC 1.13.11.27), encoded by BTHUR0012_RS01210.
- 2-Oxoglutarate + L-tyrosine <-> 3-(4-hydroxyphenyl)pyruvate + L-glutamate in the cytosol. Tyrosine Transaminase (EC 2.6.1.1, 2.6.1.5, 2.6.1.57, 2.6.1.9), encoded by 527028.3.2619_17_20.peg or 527028.3.2619_17_20.peg or 527028.3.2646_21.peg or 527028.3.3725_21.peg or 527028.3.3750_21.peg or 527028.3.3923_21.peg or 527028.3.3983_21.peg or 527028.3.4020_17_20.peg or 527028.3.4020_17_20.peg or 527028.3.894_21.peg.
- NADP+ + Prephenate -> 3-(4-hydroxyphenyl)pyruvate + CO2 + NADPH in the cytosol. PrephenateNADP+ oxidoreductase(decarboxylating) (EC 1.3.1.13), encoded by BTHUR0012_RS13745.

Subsystem: Tyrosine metabolism